Catechol branch of beta-ketoadipate pathway in Acinetobacter baylyi ADP1
Subsystem of Acinetobacter_sp._ADP1_SEED_model (yw595/SEED), a genome-scale metabolic model of Acinetobacter baylyi ADP1. It holds 5 reactions and 10 genes.

- Muconolactone <=> 3-oxoadipate-enol-lactone in the cytosol. 2-Oxo-2,5-dihydrofuran-5-acetate delta3-delat2-isomerase (EC 5.3.3.4), encoded by peg.863.
- H2O + 3-oxoadipate-enol-lactone => H+ + 3-Oxoadipate in the cytosol. 4-Carboxymethylbut-3-en-4-olide enol-lactonohydrolase (EC 3.1.1.24), encoded by peg.867.
- Succinyl-CoA + 3-Oxoadipate <=> Succinate + 3-Oxoadipyl-CoA in the cytosol. Succinyl-CoA:3-oxoadipate CoA-transferase (EC 2.8.3.6), encoded by (peg.1622 and peg.1623) or (peg.1630 and peg.1631) or (peg.864 and peg.865).
- O2 + Catechol => 2 H+ + cis,cis-Muconate in the cytosol. Catechol:oxygen 1,2-oxidoreductase(decyclizing) (EC 1.13.11.1), encoded by peg.799.
- Muconolactone <=> H+ + cis,cis-Muconate in the cytosol. 2,5-Dihydro-5-oxofuran-2-acetate lyase (decyclizing) (EC 5.5.1.1), encoded by peg.803.